UDP-N-acetylmuramoyl-pentapeptide biosynthesis I (meso-diaminopimelate containing) in an organism or community that the file does not name
Subsystem of DF (cumbof/muODE), a genome-scale metabolic model of an organism or community that the file does not name. It holds 10 reactions and 8 genes.

1. glutamate racemase, EC 5.1.1.3
   L-Glutamate <-> D-Glutamate  (cytosol)
   Genes: CP102279_1_783

2. UDP-N-acetylmuramoyl-L-alanine:D-glutamate ligase(ADP-forming), EC 6.3.2.9
   ATP + D-Glutamate + UDP-N-acetylmuramoyl-L-alanine -> Phosphate + H+ + ADP + UDP-N-acetylmuramoyl-L-alanyl-D-glutamate  (cytosol)
   Genes: CP102279_1_1169

3. UDP-N-acetylmuramoyl-L-alanyl-D-glutamate:(L)-meso-2,6-diaminoheptanedioate gamma-ligase (ADP-forming), EC 6.3.2.13
   ATP + meso-2,6-Diaminopimelate + UDP-N-acetylmuramoyl-L-alanyl-D-glutamate -> Phosphate + H+ + ADP + UDP-N-acetylmuramoyl-L-alanyl-D-gamma-glutamyl-meso-2-6-diaminopimelate  (cytosol)
   Genes: CP102279_1_2148

4. UDP-N-acetylmuramoyl-L-alanyl-D-glutamyl-meso-2,6-diaminoheptanedioate:D-alanyl-D-alanine ligase(ADP-forming), EC 6.3.2.10
   ATP + Ala-Ala + UDP-N-acetylmuramoyl-L-alanyl-D-gamma-glutamyl-meso-2-6-diaminopimelate -> Phosphate + H+ + ADP + UDP-N-acetylmuramoyl-L-alanyl-D-glutamyl-6-carboxy-L-lysyl-D-alanyl- D-alanine  (cytosol)
   Genes: CP102279_1_2586

5. Phosphoenolpyruvate:UDP-N-acetyl-D-glucosamine 1-carboxyvinyl-transferase, EC 2.5.1.7
   Phosphoenolpyruvate + UDP-N-acetylglucosamine -> Phosphate + UDP-N-acetylglucosamine enolpyruvate  (cytosol)
   Genes: CP102279_1_124

6. UDP-N-acetylmuramate:NADP+ oxidoreductase, EC 1.3.1.98
   H+ + NADH + UDP-N-acetylglucosamine enolpyruvate -> NAD + UDP-MurNAc  (cytosol)
   Genes: CP102279_1_149

7. UDP-N-acetylmuramate:L-alanine ligase (ADP-forming), EC 6.3.2.8
   ATP + L-Alanine + UDP-MurNAc -> Phosphate + H+ + ADP + UDP-N-acetylmuramoyl-L-alanine  (cytosol)
   Genes: CP102279_1_2783

8. UDP-N-acetylmuramate:NADP+ oxidoreductase, EC 1.3.1.98
   H+ + NADPH + UDP-N-acetylglucosamine enolpyruvate -> NADP + UDP-MurNAc  (cytosol)
   Genes: CP102279_1_149

9. D-AlanineD-Alanine ligase (ADP-forming), EC 6.3.2.4
   ATP + 2 D-Alanine -> Phosphate + H+ + ADP + Ala-Ala  (cytosol)
   Genes: CP102279_1_2585

10. UDP-N-acetylmuramoyl-L-alanyl-D-glutamyl-L-lysine:alanyl-D-alanine ligase (ADP-forming), EC 6.3.2.10
   ATP + Ala-Ala + UDP-N-acetylmuramoyl-L-alanyl-D-glutamyl-L-lysine -> Phosphate + H+ + ADP + UDP-N-acetylmuramoyl-L-alanyl-D-glutamyl-L-lysyl-D-alanyl-D-alanine  (cytosol)
   Genes: CP102279_1_2586